One subsystem of gapseq_com (YunliEricHsieh/IMIC), a genome-scale metabolic model of an organism or community that the file does not name: 4 reactions and 44 genes.
The model file names no subsystems; reactions are grouped by the subsystem or pathway that their identifiers have in BiGG, VMH, KEGG or MetaCyc, so a group may be only a fragment of its pathway.

- UDP-N-acetylglucosamine-c0 + H2O-c0 → UDP-c0 + N-Acetyl-D-mannosamine-c0 in the c 8. UDP-N-acetyl-D-glucosamine 2-epimerase, encoded by HLX50_05370.
- UDP-N-acetylglucosamine-c0 → UDP-N-acetyl-D-mannosamine-c0 in the c 8. UDP-N-acetyl-D-glucosamine 2-epimerase, encoded by HLX50_17435.
- UDP-N-acetyl-D-mannosamine-c0 + H2O-c0 → UDP-c0 + N-Acetyl-D-mannosamine-c0 in the c 8. N-acetyl-D-mannosamine N-acetylmannosaminohydrolase, encoded by (HLX50_01275 and (HLX50_02025 or HLX50_02140 or HLX50_04245 or HLX50_05355 or HLX50_06070 or HLX50_08055 or HLX50_08315 or HLX50_08810 or HLX50_09540 or HLX50_09770 or HLX50_09775 or HLX50_09810 or HLX50_10420 or HLX50_10870 or HLX50_11865 or HLX50_12035 or HLX50_12590 or HLX50_12600 or HLX50_12605 or HLX50_12615 or HLX50_12620 or HLX50_12630 or HLX50_12875 or HLX50_12880 or HLX50_16200 or HLX50_18945 or HLX50_19225 or HLX50_20600 or HLX50_20680 or HLX50_20705 or HLX50_22920 or HLX50_24185 or HLX50_24845) and (HLX50_04175 or HLX50_10145 or HLX50_21100) and HLX50_04790 and HLX50_12595 and HLX50_20985) or HLX50_10275.
- UDP-N-acetyl-D-mannosamine-c0 → UDP-N-acetylglucosamine-c0 in the c 8. UDP-N-acetyl-D-glucosamine 2-epimerase, encoded by HLX50_09425.

Subsystem: UDP-N-acetyl-alpha-D-mannosaminouronate biosynthesis